# Biosynthesis of cofactors - Elizabethkingia meningoseptica
KEGG pathway emg01240
Organism: Elizabethkingia meningoseptica (Prokaryotes > Bacteria > Bacteroidota > Elizabethkingia)
Genes are placed on KEGG's reference pathway by orthology. The organism may not use every step.
Class: Pathway map

Tetrahydrofolate biosynthesis, GTP => THF (module M00126, complete in this genome)
1) GTP => Formamidopyrimidine nucleoside triphosphate. GTP + H2O <=> Formamidopyrimidine nucleoside triphosphate (R00428, EC 3.5.4.16). Catalysed by GTP cyclohydrolase IA: BBD33_01655.
2) Formamidopyrimidine nucleoside triphosphate => 2,5-Diaminopyrimidine nucleoside triphosphate. Formamidopyrimidine nucleoside triphosphate + H2O <=> 2,5-Diaminopyrimidine nucleoside triphosphate + Formate (R05046, EC 3.5.4.16). Catalysed by GTP cyclohydrolase IA: BBD33_01655.
3) 2,5-Diaminopyrimidine nucleoside triphosphate <=> 2,5-Diamino-6-(5'-triphosphoryl-3',4'-trihydroxy-2'-oxopentyl)-amino-4-oxopyrimidine (R05048, EC 3.5.4.16). Catalysed by GTP cyclohydrolase IA: BBD33_01655.
4) 2,5-Diamino-6-(5'-triphosphoryl-3',4'-trihydroxy-2'-oxopentyl)-amino-4-oxopyrimidine => 7,8-Dihydroneopterin 3'-triphosphate. 7,8-Dihydroneopterin 3'-triphosphate + H2O <=> 2,5-Diamino-6-(5'-triphosphoryl-3',4'-trihydroxy-2'-oxopentyl)-amino-4-oxopyrimidine (R04639, EC 3.5.4.16). Catalysed by GTP cyclohydrolase IA: BBD33_01655.
5) 7,8-Dihydroneopterin 3'-triphosphate => Dihydroneopterin phosphate. Reaction R04638. No gene is listed for this step.
6) Dihydroneopterin phosphate => 7,8-Dihydroneopterin. Reaction R04621. No gene is listed for this step.
Alternative to steps 5-6: 7,8-Dihydroneopterin 3'-triphosphate => 7,8-Dihydroneopterin. 7,8-Dihydroneopterin 3'-triphosphate + 3 H2O <=> 7,8-Dihydroneopterin + 3 Orthophosphate (R04620, EC 3.1.3.1). Catalysed by alkaline phosphatase: BBD33_09090, BBD33_10500.
7) 7,8-Dihydroneopterin => 6-(Hydroxymethyl)-7,8-dihydropterin. 7,8-Dihydroneopterin <=> Glycolaldehyde + 6-(Hydroxymethyl)-7,8-dihydropterin (R03504, EC 4.1.2.25). Catalysed by 7,8-dihydroneopterin aldolase/epimerase/oxygenase: BBD33_01420.
8) 6-(Hydroxymethyl)-7,8-dihydropterin => 6-Hydroxymethyl-7,8-dihydropterin diphosphate. ATP + 6-(Hydroxymethyl)-7,8-dihydropterin <=> AMP + 6-Hydroxymethyl-7,8-dihydropterin diphosphate (R03503, EC 2.7.6.3). Catalysed by 2-amino-4-hydroxy-6-hydroxymethyldihydropteridine diphosphokinase: BBD33_01220.
9) From the product of step 7: 6-(Hydroxymethyl)-7,8-dihydropterin => Dihydropteroate. 6-(Hydroxymethyl)-7,8-dihydropterin + 4-Aminobenzoate <=> Dihydropteroate + H2O (R03066, EC 2.5.1.15). Catalysed by dihydropteroate synthase: BBD33_15275.
10) From the product of step 8: 6-Hydroxymethyl-7,8-dihydropterin diphosphate => Dihydropteroate. 6-Hydroxymethyl-7,8-dihydropterin diphosphate + 4-Aminobenzoate <=> Diphosphate + Dihydropteroate (R03067, EC 2.5.1.15). Catalysed by dihydropteroate synthase: BBD33_15275.
11) Dihydropteroate => Dihydrofolate. ATP + Dihydropteroate + L-Glutamate <=> ADP + Orthophosphate + Dihydrofolate (R02237, EC 6.3.2.12, 6.3.2.17). Catalysed by dihydrofolate synthase / folylpolyglutamate synthase: BBD33_02875.
12) Dihydrofolate <=> Tetrahydrofolate. Tetrahydrofolate + NAD+ <=> Dihydrofolate + NADH + H+ (R00936, EC 1.5.1.3). Catalysed by dihydrofolate reductase: BBD33_06385. Alternatively: Tetrahydrofolate + NADP+ <=> Dihydrofolate + NADPH + H+ (R00939, EC 1.5.1.3). Catalysed by dihydrofolate reductase: BBD33_06385.

Pyrimidine ribonucleotide biosynthesis, UMP => UDP/UTP,CDP/CTP (module M00052, complete in this genome)
1) UMP <=> UDP. ATP + UMP <=> ADP + UDP (R00158, EC 2.7.4.22). Catalysed by uridylate kinase: BBD33_17175.
2) UDP <=> UTP. ATP + UDP <=> ADP + UTP (R00156, EC 2.7.4.6). Catalysed by nucleoside-diphosphate kinase: BBD33_11635.
3) UTP => CTP. ATP + UTP + Ammonia <=> ADP + Orthophosphate + CTP (R00571, EC 6.3.4.2). Catalysed by CTP synthase: BBD33_00785. Alternatively: ATP + UTP + L-Glutamine + H2O <=> ADP + Orthophosphate + CTP + L-Glutamate (R00573, EC 6.3.4.2). Catalysed by CTP synthase: BBD33_00785.
4) CTP <=> CDP. ATP + CDP <=> ADP + CTP (R00570, EC 2.7.4.6). Catalysed by nucleoside-diphosphate kinase: BBD33_11635.

NAD biosynthesis, aspartate => quinolinate => NAD (module M00115, complete in this genome)
1) L-Aspartate => Iminoaspartate. L-Aspartate + Oxygen <=> Iminoaspartate + Hydrogen peroxide (R00481, EC 1.4.3.16). Catalysed by L-aspartate oxidase: BBD33_04720.
2) Iminoaspartate => Quinolinate. Quinolinate + 2 H2O + Orthophosphate <=> Iminoaspartate + Glycerone phosphate (R04292, EC 2.5.1.72). Catalysed by quinolinate synthase: BBD33_01425.
3) Quinolinate => Nicotinate D-ribonucleotide. Nicotinate D-ribonucleotide + Diphosphate + CO2 <=> Quinolinate + 5-Phospho-alpha-D-ribose 1-diphosphate (R03348, EC 2.4.2.19). Catalysed by nicotinate-nucleotide pyrophosphorylase (carboxylating): BBD33_04700.
4) Nicotinate D-ribonucleotide => Deamino-NAD+. ATP + Nicotinate D-ribonucleotide <=> Diphosphate + Deamino-NAD+ (R03005, EC 2.7.7.18). Catalysed by nicotinate-nucleotide adenylyltransferase: BBD33_05350.
5) Deamino-NAD+ => NAD+. ATP + Deamino-NAD+ + Ammonia <=> AMP + Diphosphate + NAD+ (R00189, EC 6.3.1.5). Catalysed by NAD+ synthase: BBD33_14885.

Pantothenate biosynthesis, valine/L-aspartate => pantothenate (module M00119, complete in this genome)
1) L-Valine <=> 3-Methyl-2-oxobutanoic acid. L-Valine + 2-Oxoglutarate <=> 3-Methyl-2-oxobutanoic acid + L-Glutamate (R01214, EC 2.6.1.42). Catalysed by branched-chain amino acid aminotransferase: BBD33_12575.
2) 3-Methyl-2-oxobutanoic acid => 2-Dehydropantoate. 5,10-Methylenetetrahydrofolate + 3-Methyl-2-oxobutanoic acid + H2O <=> Tetrahydrofolate + 2-Dehydropantoate (R01226, EC 2.1.2.11). Catalysed by 3-methyl-2-oxobutanoate hydroxymethyltransferase: BBD33_04405.
3) 2-Dehydropantoate => (R)-Pantoate. (R)-Pantoate + NADP+ <=> 2-Dehydropantoate + NADPH + H+ (R02472, EC 1.1.1.169). Catalysed by 2-dehydropantoate 2-reductase: BBD33_09145.
4) New starting compound: L-Aspartate => beta-Alanine. L-Aspartate <=> beta-Alanine + CO2 (R00489, EC 4.1.1.11). Catalysed by aspartate 1-decarboxylase: BBD33_01025.
5) (R)-Pantoate + beta-Alanine => Pantothenate. ATP + (R)-Pantoate + beta-Alanine <=> AMP + Diphosphate + Pantothenate (R02473, EC 6.3.2.1). Catalysed by pantoate--beta-alanine ligase: BBD33_07015.

Coenzyme A biosynthesis, pantothenate => CoA (module M00120, complete in this genome)
1) Pantothenate => D-4'-Phosphopantothenate. ATP + Pantothenate <=> ADP + D-4'-Phosphopantothenate (R03018, EC 2.7.1.33). Catalysed by type III pantothenate kinase: BBD33_03805.
2) D-4'-Phosphopantothenate => (R)-4'-Phosphopantothenoyl-L-cysteine. CTP + D-4'-Phosphopantothenate + L-Cysteine <=> CMP + Diphosphate + (R)-4'-Phosphopantothenoyl-L-cysteine (R04231, EC 6.3.2.5). Catalysed by phosphopantothenoylcysteine decarboxylase / phosphopantothenate---cysteine ligase: BBD33_04165.
3) (R)-4'-Phosphopantothenoyl-L-cysteine => Pantetheine 4'-phosphate. (R)-4'-Phosphopantothenoyl-L-cysteine <=> Pantetheine 4'-phosphate + CO2 (R03269, EC 4.1.1.36). Catalysed by phosphopantothenoylcysteine decarboxylase / phosphopantothenate---cysteine ligase: BBD33_04165.
4) Pantetheine 4'-phosphate => Dephospho-CoA. ATP + Pantetheine 4'-phosphate <=> Diphosphate + Dephospho-CoA (R03035, EC 2.7.7.3). Catalysed by pantetheine-phosphate adenylyltransferase: BBD33_06405.
5) Dephospho-CoA => CoA. ATP + Dephospho-CoA <=> ADP + CoA (R00130, EC 2.7.1.24). Catalysed by dephospho-CoA kinase: BBD33_01720.

Biotin biosynthesis, pimeloyl-ACP/CoA => biotin (module M00123, complete in this genome)
1) Pimeloyl-[acyl-carrier protein] => 8-Amino-7-oxononanoate. Pimeloyl-[acyl-carrier protein] + L-Alanine <=> 8-Amino-7-oxononanoate + Acyl-carrier protein + CO2 (R10124, EC 2.3.1.47). Catalysed by 8-amino-7-oxononanoate synthase: BBD33_16470.
2) New starting compound: Pimeloyl-CoA => 8-Amino-7-oxononanoate. Pimeloyl-CoA + L-Alanine <=> 8-Amino-7-oxononanoate + CoA + CO2 (R03210, EC 2.3.1.47). Catalysed by 8-amino-7-oxononanoate synthase: BBD33_16470.
3) 8-Amino-7-oxononanoate => 7,8-Diaminononanoate. S-Adenosyl-L-methionine + 8-Amino-7-oxononanoate <=> S-Adenosyl-4-methylthio-2-oxobutanoate + 7,8-Diaminononanoate (R03231, EC 2.6.1.62). Catalysed by adenosylmethionine---8-amino-7-oxononanoate aminotransferase: BBD33_16455.
4) 7,8-Diaminononanoate => Dethiobiotin. ATP + 7,8-Diaminononanoate + CO2 <=> ADP + Orthophosphate + Dethiobiotin (R03182, EC 6.3.3.3). Catalysed by dethiobiotin synthetase: BBD33_16465.
5) Dethiobiotin => Biotin. Dethiobiotin + Sulfur donor + 2 S-Adenosyl-L-methionine + 2 e- + 2 H+ <=> Biotin + 2 L-Methionine + 2 5'-Deoxyadenosine (R01078, EC 2.8.1.6). Catalysed by biotin synthase: BBD33_16460.

Adenine ribonucleotide biosynthesis, IMP => ADP,ATP (module M00049, complete in this genome)
1) IMP => N6-(1,2-Dicarboxyethyl)-AMP. GTP + IMP + L-Aspartate <=> GDP + Orthophosphate + N6-(1,2-Dicarboxyethyl)-AMP (R01135, EC 6.3.4.4). Catalysed by adenylosuccinate synthase: BBD33_14005.
2) N6-(1,2-Dicarboxyethyl)-AMP => AMP. N6-(1,2-Dicarboxyethyl)-AMP <=> Fumarate + AMP (R01083, EC 4.3.2.2). Catalysed by adenylosuccinate lyase: BBD33_12925.
3) AMP => ADP. ATP + AMP <=> 2 ADP (R00127, EC 2.7.4.3). Catalysed by adenylate kinase: BBD33_14055.
4) ADP => ATP. ATP + NDP <=> ADP + Nucleoside triphosphate (R00331, EC 2.7.4.6). Catalysed by nucleoside-diphosphate kinase: BBD33_11635.

Lipoic acid biosynthesis, plants and bacteria, octanoyl-ACP => dihydrolipoyl-E2/H (module M00881, complete in this genome)
1) Octanoyl-[acp] => [Lipoyl-carrier protein E2]-N6-octanoyl-L-lysine. Octanoyl-[acp] + Lipoyl-carrier protein E2 <=> [Lipoyl-carrier protein E2]-N6-octanoyl-L-lysine + Acyl-carrier protein (R12427, EC 2.3.1.181). Catalysed by lipoyl(octanoyl) transferase: BBD33_11155.
2) [Lipoyl-carrier protein E2]-N6-octanoyl-L-lysine => Enzyme N6-(dihydrolipoyl)lysine. [Lipoyl-carrier protein E2]-N6-octanoyl-L-lysine + [Fe-S] cluster scaffold protein carrying a [4Fe-4S]2+ cluster + 2 S-Adenosyl-L-methionine + 2 Reduced [2Fe-2S] ferredoxin + 8 H+ <=> Enzyme N6-(dihydrolipoyl)lysine + [Fe-S] cluster scaffold protein + 2 Hydrogen sulfide + 4 Fe2+ + 2 L-Methionine + 2 5'-Deoxyadenosine + 2 Oxidized [2Fe-2S] ferredoxin (R12423, EC 2.8.1.8). Catalysed by lipoyl synthase: BBD33_14785.
3) From the substrate of step 1: Octanoyl-[acp] => [Glycine cleavage system H]-N6-octanoyl-L-lysine. Octanoyl-[acp] + Glycine cleavage system H <=> [Glycine cleavage system H]-N6-octanoyl-L-lysine + Acyl-carrier protein (R12428, EC 2.3.1.181). Catalysed by lipoyl(octanoyl) transferase: BBD33_11155.
4) [Glycine cleavage system H]-N6-octanoyl-L-lysine => Dihydrolipoylprotein. [Glycine cleavage system H]-N6-octanoyl-L-lysine + [Fe-S] cluster scaffold protein carrying a [4Fe-4S]2+ cluster + 2 S-Adenosyl-L-methionine + 2 Reduced [2Fe-2S] ferredoxin + 8 H+ <=> Dihydrolipoylprotein + [Fe-S] cluster scaffold protein + 2 Hydrogen sulfide + 4 Fe2+ + 2 L-Methionine + 2 5'-Deoxyadenosine + 2 Oxidized [2Fe-2S] ferredoxin (R12424, EC 2.8.1.8). Catalysed by lipoyl synthase: BBD33_14785.

Heme biosynthesis, plants and bacteria, glutamate => heme (module M00121, partly present)
1) L-Glutamate => L-Glutamyl-tRNA(Glu). tRNA(Glu) + L-Glutamate + ATP <=> L-Glutamyl-tRNA(Glu) + Diphosphate + AMP (R05578, EC 6.1.1.24). Catalysed by nondiscriminating glutamyl-tRNA synthetase: BBD33_02055.
2) L-Glutamyl-tRNA(Glu) => (S)-4-Amino-5-oxopentanoate. L-Glutamyl-tRNA(Glu) + NADPH + H+ <=> (S)-4-Amino-5-oxopentanoate + tRNA(Glu) + NADP+ (R04109, EC 1.2.1.70). Catalysed by glutamyl-tRNA reductase: BBD33_03785.
3) (S)-4-Amino-5-oxopentanoate => 5-Aminolevulinate. 5-Aminolevulinate <=> (S)-4-Amino-5-oxopentanoate (R02272, EC 5.4.3.8). Catalysed by glutamate-1-semialdehyde 2,1-aminomutase: BBD33_00255.
4) 5-Aminolevulinate => Porphobilinogen. 2 5-Aminolevulinate <=> Porphobilinogen + 2 H2O (R00036, EC 4.2.1.24). Catalysed by porphobilinogen synthase: BBD33_00470.
5) Porphobilinogen => Hydroxymethylbilane. 4 Porphobilinogen + H2O <=> Hydroxymethylbilane + 4 Ammonia (R00084, EC 2.5.1.61). Catalysed by hydroxymethylbilane synthase: BBD33_03780.
6) Hydroxymethylbilane => Uroporphyrinogen III. Hydroxymethylbilane <=> Uroporphyrinogen III + H2O (R03165, EC 4.2.1.75). Catalysed by uroporphyrinogen-III synthase: BBD33_02515, BBD33_03775.
7) Uroporphyrinogen III => Coproporphyrinogen III. Uroporphyrinogen III <=> Coproporphyrinogen III + 4 CO2 (R03197, EC 4.1.1.37). Catalysed by uroporphyrinogen decarboxylase: BBD33_03770.
8) Coproporphyrinogen III => Protoporphyrinogen IX. Coproporphyrinogen III + 2 S-Adenosyl-L-methionine <=> Protoporphyrinogen IX + 2 CO2 + 2 L-Methionine + 2 5'-Deoxyadenosine (R06895, EC 1.3.98.3). Catalysed by oxygen-independent coproporphyrinogen III oxidase: BBD33_12055.
9) Protoporphyrinogen IX => Protoporphyrin. Protoporphyrinogen IX + 3 Acceptor <=> Protoporphyrin + 3 Reduced acceptor (R12605, EC 1.3.99.-). Catalysed by protoporphyrinogen IX oxidase: BBD33_14335.
10) Protoporphyrin => Heme. Protoporphyrin + Fe2+ <=> Heme + 2 H+ (R00310, EC 4.98.1.1). Catalysed by protoporphyrin/coproporphyrin ferrochelatase: BBD33_01310.

Riboflavin biosynthesis, plants and bacteria, GTP => riboflavin/FMN/FAD (module M00125, partly present)
1) GTP => 2,5-Diamino-6-(5-phospho-D-ribosylamino)pyrimidin-4(3H)-one. GTP + 4 H2O <=> Formate + 2,5-Diamino-6-(5-phospho-D-ribosylamino)pyrimidin-4(3H)-one + 2 Orthophosphate (R00425, EC 3.5.4.25). Catalysed by GTP cyclohydrolase II: BBD33_05930; 3,4-dihydroxy 2-butanone 4-phosphate synthase / GTP cyclohydrolase II: BBD33_01185.
2) 2,5-Diamino-6-(5-phospho-D-ribosylamino)pyrimidin-4(3H)-one => 5-Amino-6-(5'-phosphoribosylamino)uracil. 2,5-Diamino-6-(5-phospho-D-ribosylamino)pyrimidin-4(3H)-one + H2O <=> 5-Amino-6-(5'-phosphoribosylamino)uracil + Ammonia (R03459, EC 3.5.4.26). Catalysed by diaminohydroxyphosphoribosylaminopyrimidine deaminase / 5-amino-6-(5-phosphoribosylamino)uracil reductase: BBD33_08000.
3) 5-Amino-6-(5'-phosphoribosylamino)uracil => 5-Amino-6-(5'-phospho-D-ribitylamino)uracil. 5-Amino-6-(5'-phospho-D-ribitylamino)uracil + NADP+ <=> 5-Amino-6-(5'-phosphoribosylamino)uracil + NADPH + H+ (R03458, EC 1.1.1.193). Catalysed by diaminohydroxyphosphoribosylaminopyrimidine deaminase / 5-amino-6-(5-phosphoribosylamino)uracil reductase: BBD33_08000.
4) 5-Amino-6-(5'-phospho-D-ribitylamino)uracil => 5-Amino-6-(1-D-ribitylamino)uracil. Reaction R07280. No gene is listed for this step.
5) New starting compound: D-Ribulose 5-phosphate => L-3,4-Dihydroxybutan-2-one 4-phosphate. D-Ribulose 5-phosphate <=> L-3,4-Dihydroxybutan-2-one 4-phosphate + Formate (R07281, EC 4.1.99.12). Catalysed by 3,4-dihydroxy 2-butanone 4-phosphate synthase: BBD33_00945; 3,4-dihydroxy 2-butanone 4-phosphate synthase / GTP cyclohydrolase II: BBD33_01185.
6) 5-Amino-6-(1-D-ribitylamino)uracil + L-3,4-Dihydroxybutan-2-one 4-phosphate => 6,7-Dimethyl-8-(D-ribityl)lumazine. 5-Amino-6-(1-D-ribitylamino)uracil + L-3,4-Dihydroxybutan-2-one 4-phosphate <=> 6,7-Dimethyl-8-(D-ribityl)lumazine + 2 H2O + Orthophosphate (R04457, EC 2.5.1.78). Catalysed by 6,7-dimethyl-8-ribityllumazine synthase: BBD33_02600.
7) 6,7-Dimethyl-8-(D-ribityl)lumazine => Riboflavin. 2 6,7-Dimethyl-8-(D-ribityl)lumazine <=> Riboflavin + 5-Amino-6-(1-D-ribitylamino)uracil (R00066, EC 2.5.1.9). Catalysed by riboflavin synthase: BBD33_01990.
8) Riboflavin => FMN. ATP + Riboflavin <=> ADP + FMN (R00549, EC 2.7.1.26). Catalysed by riboflavin kinase / FMN adenylyltransferase: BBD33_09850.
9) FMN => FAD. ATP + FMN <=> Diphosphate + FAD (R00161, EC 2.7.7.2). Catalysed by riboflavin kinase / FMN adenylyltransferase: BBD33_09850.

Thiamine biosynthesis, prokaryotes, AIR (+ DXP/tyrosine) => TMP/TPP (module M00127, partly present)
1) Sulfur-carrier protein => Adenylyl-[sulfur-carrier protein]. Reaction R07459. No gene is listed for this step.
2) Adenylyl-[sulfur-carrier protein] => Thiocarboxy-[sulfur-carrier protein]. Reaction R07461. No gene is listed for this step.
3) New starting compound: L-Tyrosine => Iminoglycine. L-Tyrosine + S-Adenosyl-L-methionine + Reduced acceptor <=> Iminoglycine + 4-Cresol + 5'-Deoxyadenosine + L-Methionine + Acceptor (R10246, EC 4.1.99.19). Catalysed by 2-iminoacetate synthase: BBD33_08820.
4) 1-Deoxy-D-xylulose 5-phosphate + Iminoglycine + Thiocarboxy-[sulfur-carrier protein] => 2-[(2R,5Z)-2-Carboxy-4-methylthiazol-5(2H)-ylidene]ethyl phosphate. 1-Deoxy-D-xylulose 5-phosphate + Iminoglycine + Thiocarboxy-[sulfur-carrier protein] <=> 2-[(2R,5Z)-2-Carboxy-4-methylthiazol-5(2H)-ylidene]ethyl phosphate + Sulfur-carrier protein + 2 H2O (R10247, EC 2.8.1.10). Catalysed by thiazole synthase: BBD33_08815.
5) 2-[(2R,5Z)-2-Carboxy-4-methylthiazol-5(2H)-ylidene]ethyl phosphate => 2-(2-Carboxy-4-methylthiazol-5-yl)ethyl phosphate. Reaction R09977. No gene is listed for this step.
6) New starting compound: Aminoimidazole ribotide => 4-Amino-2-methyl-5-(phosphooxymethyl)pyrimidine. Aminoimidazole ribotide + S-Adenosyl-L-methionine <=> 4-Amino-2-methyl-5-(phosphooxymethyl)pyrimidine + 5'-Deoxyadenosine + L-Methionine + Formate + CO (R03472, EC 4.1.99.17). Catalysed by phosphomethylpyrimidine synthase: BBD33_08800.
7) 4-Amino-2-methyl-5-(phosphooxymethyl)pyrimidine => 4-Amino-5-hydroxymethyl-2-methylpyrimidine diphosphate. ATP + 4-Amino-2-methyl-5-(phosphooxymethyl)pyrimidine <=> ADP + 4-Amino-5-hydroxymethyl-2-methylpyrimidine diphosphate (R04509, EC 2.7.4.7). Catalysed by hydroxymethylpyrimidine/phosphomethylpyrimidine kinase: BBD33_15650.
8) 4-Amino-5-hydroxymethyl-2-methylpyrimidine diphosphate + 2-(2-Carboxy-4-methylthiazol-5-yl)ethyl phosphate => Thiamin monophosphate. 4-Amino-5-hydroxymethyl-2-methylpyrimidine diphosphate + 2-(2-Carboxy-4-methylthiazol-5-yl)ethyl phosphate <=> Thiamin monophosphate + Diphosphate + CO2 (R10712, EC 2.5.1.3). Catalysed by thiamine-phosphate pyrophosphorylase: BBD33_08805, BBD33_08810, BBD33_15645.
9) Thiamin monophosphate => Thiamin diphosphate. ATP + Thiamin monophosphate <=> ADP + Thiamin diphosphate (R00617, EC 2.7.4.16). Catalysed by thiamine-monophosphate kinase: BBD33_02670.

Menaquinone biosynthesis, chorismate (+ polyprenyl-PP) => menaquinol (module M00116, partly present)
1) Chorismate <=> Isochorismate. Reaction R01717. No gene is listed for this step.
2) Isochorismate => 2-Succinyl-5-enolpyruvyl-6-hydroxy-3-cyclohexene-1-carboxylate. Isochorismate + 2-Oxoglutarate <=> 2-Succinyl-5-enolpyruvyl-6-hydroxy-3-cyclohexene-1-carboxylate + CO2 (R08165, EC 2.2.1.9). Catalysed by 2-succinyl-5-enolpyruvyl-6-hydroxy-3-cyclohexene-1-carboxylate synthase: BBD33_03230.
3) 2-Succinyl-5-enolpyruvyl-6-hydroxy-3-cyclohexene-1-carboxylate => (1R,6R)-6-Hydroxy-2-succinylcyclohexa-2,4-diene-1-carboxylate. Reaction R08166. No gene is listed for this step.
4) (1R,6R)-6-Hydroxy-2-succinylcyclohexa-2,4-diene-1-carboxylate => 2-Succinylbenzoate. Reaction R04031. No gene is listed for this step.
5) 2-Succinylbenzoate => 2-Succinylbenzoyl-CoA. ATP + 2-Succinylbenzoate + CoA <=> AMP + Diphosphate + 2-Succinylbenzoyl-CoA (R04030, EC 6.2.1.26). Catalysed by o-succinylbenzoate---CoA ligase: BBD33_00695.
6) 2-Succinylbenzoyl-CoA => 1,4-Dihydroxy-2-naphthoyl-CoA. 2-Succinylbenzoyl-CoA <=> 1,4-Dihydroxy-2-naphthoyl-CoA + H2O (R07263, EC 4.1.3.36). Catalysed by naphthoate synthase: BBD33_09760.
7) 1,4-Dihydroxy-2-naphthoyl-CoA => 1,4-Dihydroxy-2-naphthoate. 1,4-Dihydroxy-2-naphthoyl-CoA + H2O <=> 1,4-Dihydroxy-2-naphthoate + CoA (R07262, EC 3.1.2.28). Catalysed by 1,4-dihydroxy-2-naphthoyl-CoA hydrolase: BBD33_07350.
8) 1,4-Dihydroxy-2-naphthoate + all-trans-Polyprenyl diphosphate => Demethylmenaquinol. all-trans-Polyprenyl diphosphate + 1,4-Dihydroxy-2-naphthoate <=> Demethylmenaquinol + Diphosphate + CO2 (R10757, EC 2.5.1.74). Catalysed by 1,4-dihydroxy-2-naphthoate polyprenyltransferase: BBD33_09770.
9) Demethylmenaquinol => Menaquinol. Demethylmenaquinol + S-Adenosyl-L-methionine <=> Menaquinol + S-Adenosyl-L-homocysteine (R09736, EC 2.1.1.163). Catalysed by demethylmenaquinone methyltransferase / 2-methoxy-6-polyprenyl-1,4-benzoquinol methylase: BBD33_14200.

C1-unit interconversion, prokaryotes (module M00140, partly present)
1) Tetrahydrofolate => 5,10-Methylenetetrahydrofolate. 5,10-Methylenetetrahydrofolate + Glycine + H2O <=> Tetrahydrofolate + L-Serine (R00945, EC 2.1.2.1). Catalysed by glycine hydroxymethyltransferase: glyA (BBD33_06800).
2) 5,10-Methylenetetrahydrofolate <=> 5,10-Methenyltetrahydrofolate. 5,10-Methylenetetrahydrofolate + NADP+ <=> 5,10-Methenyltetrahydrofolate + NADPH (R01220, EC 1.5.1.5). Catalysed by methylenetetrahydrofolate dehydrogenase (NADP+) / methenyltetrahydrofolate cyclohydrolase: BBD33_04290.
3) 5,10-Methenyltetrahydrofolate <=> 10-Formyltetrahydrofolate. 5,10-Methenyltetrahydrofolate + H2O <=> 10-Formyltetrahydrofolate + H+ (R01655, EC 3.5.4.9). Catalysed by methylenetetrahydrofolate dehydrogenase (NADP+) / methenyltetrahydrofolate cyclohydrolase: BBD33_04290.
4) 10-Formyltetrahydrofolate => Tetrahydrofolate. Reaction R00943. No gene is listed for this step.

Further reactions
Uroporphyrinogen III => Precorrin 2. 2 S-Adenosyl-L-methionine + Uroporphyrinogen III <=> 2 S-Adenosyl-L-homocysteine + Precorrin 2 (R03194, EC 2.1.1.107). Catalysed by uroporphyrin-III C-methyltransferase: BBD33_07070.
Malonyl-[acp] methyl ester => 3-Ketoglutaryl-[acp] methyl ester. Malonyl-[acp] methyl ester + Malonyl-[acyl-carrier protein] <=> 3-Ketoglutaryl-[acp] methyl ester + CO2 + Acyl-carrier protein (R10115, EC 2.3.1.179). Catalysed by 3-oxoacyl-[acyl-carrier-protein] synthase II: BBD33_01665, BBD33_14370, BBD33_16450.
3-Ketoglutaryl-[acp] methyl ester => 3-Hydroxyglutaryl-[acp] methyl ester. 3-Ketoglutaryl-[acp] methyl ester + NADPH + H+ <=> 3-Hydroxyglutaryl-[acp] methyl ester + NADP+ (R10116, EC 1.1.1.100). Catalysed by 3-oxoacyl-[acyl-carrier protein] reductase: BBD33_03450.
Glutaryl-[acp] methyl ester => 3-Ketopimeloyl-[acp] methyl ester. Glutaryl-[acp] methyl ester + Malonyl-[acyl-carrier protein] <=> 3-Ketopimeloyl-[acp] methyl ester + CO2 + Acyl-carrier protein (R10119, EC 2.3.1.179). Catalysed by 3-oxoacyl-[acyl-carrier-protein] synthase II: BBD33_01665, BBD33_14370, BBD33_16450.
3-Ketopimeloyl-[acp] methyl ester => 3-Hydroxypimeloyl-[acp] methyl ester. 3-Ketopimeloyl-[acp] methyl ester + NADPH + H+ <=> 3-Hydroxypimeloyl-[acp] methyl ester + NADP+ (R10120, EC 1.1.1.100). Catalysed by 3-oxoacyl-[acyl-carrier protein] reductase: BBD33_03450.
2-Methoxy-6-all-trans-polyprenyl-1,4-benzoquinol => 5-Methoxy-2-methyl-3-(all-trans-polyprenyl)benzene-1,4-diol. S-Adenosyl-L-methionine + 2-Methoxy-6-all-trans-polyprenyl-1,4-benzoquinol <=> S-Adenosyl-L-homocysteine + 5-Methoxy-2-methyl-3-(all-trans-polyprenyl)benzene-1,4-diol (R09737, EC 2.1.1.201). Catalysed by demethylmenaquinone methyltransferase / 2-methoxy-6-polyprenyl-1,4-benzoquinol methylase: BBD33_14200.
Cob(II)yrinate a,c diamide => Adenosyl cobyrinate a,c diamide. 2 ATP + 2 Cob(II)yrinate a,c diamide + [Reduced NADPH---hemoprotein reductase] <=> 2 Triphosphate + 2 Adenosyl cobyrinate a,c diamide + [Oxidized NADPH---hemoprotein reductase] (R12184, EC 2.5.1.17). Catalysed by cob(I)alamin adenosyltransferase: BBD33_06950.
Coproporphyrin III => Fe-coproporphyrin III. Fe-coproporphyrin III + 2 H+ <=> Coproporphyrin III + Fe2+ (R11329, EC 4.99.1.9). Catalysed by protoporphyrin/coproporphyrin ferrochelatase: BBD33_01310.
D-Fructose 6-phosphate => D-Mannose 6-phosphate. D-Mannose 6-phosphate <=> D-Fructose 6-phosphate (R00772, EC 5.3.1.8). Catalysed by mannose-6-phosphate isomerase: BBD33_01260.
UDP-glucose => UDP-glucuronate. UDP-glucose + H2O + 2 NAD+ <=> UDP-glucuronate + 2 NADH + 2 H+ (R00286, EC 1.1.1.22). Catalysed by UDPglucose 6-dehydrogenase: BBD33_04795.
2-Oxo-3-hydroxy-4-phosphobutanoate <=> O-Phospho-4-hydroxy-L-threonine. O-Phospho-4-hydroxy-L-threonine + 2-Oxoglutarate <=> 2-Oxo-3-hydroxy-4-phosphobutanoate + L-Glutamate (R05085, EC 2.6.1.52). Catalysed by phosphoserine aminotransferase: BBD33_10850.
3-Amino-2-oxopropyl phosphate => Pyridoxine phosphate. 3-Amino-2-oxopropyl phosphate + 1-Deoxy-D-xylulose 5-phosphate <=> Pyridoxine phosphate + Orthophosphate + 2 H2O (R05838, EC 2.6.99.2). Catalysed by pyridoxine 5-phosphate synthase: BBD33_07465.
Pyridoxine phosphate => Pyridoxal phosphate. Pyridoxine phosphate + Oxygen <=> Hydrogen peroxide + Pyridoxal phosphate (R00278, EC 1.4.3.5). Catalysed by pyridoxamine 5'-phosphate oxidase: BBD33_01035.
Thiamin monophosphate => Thiamine. Thiamin monophosphate + H2O <=> Thiamine + Orthophosphate (R02135, EC 3.1.3.1). Catalysed by alkaline phosphatase: BBD33_09090, BBD33_10500.
Thiamine => Thiamin diphosphate. ATP + Thiamine <=> AMP + Thiamin diphosphate (R00619, EC 2.7.6.2). Catalysed by thiamine pyrophosphokinase: BBD33_06955.
L-Glutamine => Carbamoyl phosphate. 2 ATP + L-Glutamine + HCO3- + H2O <=> 2 ADP + Orthophosphate + L-Glutamate + Carbamoyl phosphate (R00575, EC 6.3.5.5). Catalysed by carbamoyl-phosphate synthase large subunit: BBD33_12315; carbamoyl-phosphate synthase small subunit: BBD33_12320.
Carbamoyl phosphate => N-Carbamoyl-L-aspartate. Carbamoyl phosphate + L-Aspartate <=> Orthophosphate + N-Carbamoyl-L-aspartate (R01397, EC 2.1.3.2). Catalysed by aspartate carbamoyltransferase catalytic subunit: BBD33_12325.
N-Carbamoyl-L-aspartate => (S)-Dihydroorotate. (S)-Dihydroorotate + H2O <=> N-Carbamoyl-L-aspartate (R01993, EC 3.5.2.3). Catalysed by dihydroorotase: BBD33_05970.
(S)-Dihydroorotate => Orotate. (S)-Dihydroorotate + Fumarate <=> Orotate + Succinate (R01867, EC 1.3.98.1). Catalysed by dihydroorotate dehydrogenase (fumarate): BBD33_01820.
Orotate + 5-Phospho-alpha-D-ribose 1-diphosphate => Orotidine 5'-phosphate. Orotidine 5'-phosphate + Diphosphate <=> Orotate + 5-Phospho-alpha-D-ribose 1-diphosphate (R01870, EC 2.4.2.10). Catalysed by uridine monophosphate synthetase: BBD33_00055.
Orotidine 5'-phosphate => UMP. Orotidine 5'-phosphate <=> UMP + CO2 (R00965, EC 4.1.1.23). Catalysed by uridine monophosphate synthetase: BBD33_00055.
8-Amino-7-(carboxyamino)nonanoate => Dethiobiotin. 8-Amino-7-(carboxyamino)nonanoate + ATP <=> Dethiobiotin + ADP + Orthophosphate (R12934, EC 6.3.3.3). Catalysed by dethiobiotin synthetase: BBD33_16465.
Chorismate => 4-Amino-4-deoxychorismate. Chorismate + L-Glutamine <=> 4-Amino-4-deoxychorismate + L-Glutamate (R01716, EC 2.6.1.85). Catalysed by para-aminobenzoate synthetase component I: BBD33_03220.
4-Amino-4-deoxychorismate => 4-Aminobenzoate. 4-Amino-4-deoxychorismate <=> 4-Aminobenzoate + Pyruvate (R05553, EC 4.1.3.38). Catalysed by 4-amino-4-deoxychorismate lyase: BBD33_03225.
Phylloquinone => Phylloquinol. Phylloquinone + NADH + H+ <=> Phylloquinol + NAD+ (R03816, EC 1.6.5.2). Catalysed by NAD(P)H dehydrogenase (quinone): BBD33_13490; NAD(P)H dehydrogenase (quinone): BBD33_11400.
GTP => 7,8-Dihydroneopterin 3'-triphosphate. GTP + H2O <=> 7,8-Dihydroneopterin 3'-triphosphate + Formate (R00424, EC 3.5.4.16). Catalysed by GTP cyclohydrolase IA: BBD33_01655.
7,8-Dihydroneopterin 3'-triphosphate => 6-Pyruvoyltetrahydropterin. 7,8-Dihydroneopterin 3'-triphosphate <=> 6-Pyruvoyltetrahydropterin + Triphosphate (R04286, EC 4.2.3.12). Catalysed by 6-pyruvoyltetrahydropterin/6-carboxytetrahydropterin synthase: BBD33_00365.
4-Methyl-5-(2-phosphooxyethyl)thiazole + 4-Amino-5-hydroxymethyl-2-methylpyrimidine diphosphate => Thiamin monophosphate. 4-Amino-5-hydroxymethyl-2-methylpyrimidine diphosphate + 4-Methyl-5-(2-phosphooxyethyl)thiazole <=> Diphosphate + Thiamin monophosphate (R03223, EC 2.5.1.3). Catalysed by thiamine-phosphate pyrophosphorylase: BBD33_08805, BBD33_08810, BBD33_15645.
Menaquinone => Menaquinol. Menaquinone + H+ + NADH <=> Menaquinol + NAD+ (R02964, EC 1.6.5.2). Catalysed by NAD(P)H dehydrogenase (quinone): BBD33_13490; NAD(P)H dehydrogenase (quinone): BBD33_11400.
NAD+ => NADP+. ATP + NAD+ <=> ADP + NADP+ (R00104, EC 2.7.1.23). Catalysed by NAD+ kinase: BBD33_03955.
Dihydrofolate <=> Folate. Dihydrofolate + NAD+ <=> Folate + NADH + H+ (R02235, EC 1.5.1.3). Catalysed by dihydrofolate reductase: BBD33_06385.
Folate => Tetrahydrofolate. Tetrahydrofolate + 2 NAD+ <=> Folate + 2 NADH + 2 H+ (R00937, EC 1.5.1.3). Catalysed by dihydrofolate reductase: BBD33_06385.
Tetrahydrofolate <=> THF-L-glutamate. ATP + Tetrahydrofolate + L-Glutamate <=> ADP + Orthophosphate + THF-L-glutamate (R00942, EC 6.3.2.17). Catalysed by dihydrofolate synthase / folylpolyglutamate synthase: BBD33_02875.
Folate => Tetrahydrofolate. Tetrahydrofolate + 2 NADP+ <=> Folate + 2 NADPH + 2 H+ (R00940, EC 1.5.1.3). Catalysed by dihydrofolate reductase: BBD33_06385.
Dihydrofolate <=> Folate. Dihydrofolate + NADP+ <=> Folate + NADPH + H+ (R02236, EC 1.5.1.3). Catalysed by dihydrofolate reductase: BBD33_06385.
UDP-glucuronate <=> UDP-D-galacturonate (R01385, EC 5.1.3.6). Catalysed by UDP-glucuronate 4-epimerase: BBD33_03105.
Thiamine => 5-(2-Hydroxyethyl)-4-methylthiazole + 4-Amino-5-hydroxymethyl-2-methylpyrimidine. Thiamine + H2O <=> 4-Amino-5-hydroxymethyl-2-methylpyrimidine + 5-(2-Hydroxyethyl)-4-methylthiazole + H+ (R02133, EC 3.5.99.2). Catalysed by thiaminase (transcriptional activator TenA): BBD33_15655.
4-Amino-5-hydroxymethyl-2-methylpyrimidine => 4-Amino-2-methyl-5-(phosphooxymethyl)pyrimidine. ATP + 4-Amino-5-hydroxymethyl-2-methylpyrimidine <=> ADP + 4-Amino-2-methyl-5-(phosphooxymethyl)pyrimidine (R03471, EC 2.7.1.49). Catalysed by hydroxymethylpyrimidine/phosphomethylpyrimidine kinase: BBD33_15650.
5-(2-Hydroxyethyl)-4-methylthiazole => 4-Methyl-5-(2-phosphooxyethyl)thiazole. ATP + 5-(2-Hydroxyethyl)-4-methylthiazole <=> ADP + 4-Methyl-5-(2-phosphooxyethyl)thiazole (R04448, EC 2.7.1.50). Catalysed by hydroxyethylthiazole kinase: BBD33_15640.
Enzyme N6-(dihydrolipoyl)lysine <=> Enzyme N6-(lipoyl)lysine. Enzyme N6-(dihydrolipoyl)lysine + NAD+ <=> Enzyme N6-(lipoyl)lysine + NADH + H+ (R07618, EC 1.8.1.4). Catalysed by dihydrolipoyl dehydrogenase: BBD33_10320, BBD33_10820, BBD33_16805.
L-Methionine => S-Adenosyl-L-methionine. Orthophosphate + Diphosphate + S-Adenosyl-L-methionine <=> ATP + L-Methionine + H2O (R00177, EC 2.5.1.6). Catalysed by S-adenosylmethionine synthetase: BBD33_04595.
Nicotinamide => Nicotinate. Nicotinamide + H2O <=> Nicotinate + Ammonia (R01268, EC 3.5.1.19). Catalysed by nicotinamidase/pyrazinamidase: BBD33_12645.
Nicotinate => Nicotinate D-ribonucleotide. Nicotinate D-ribonucleotide + Diphosphate + ADP + Orthophosphate <=> Nicotinate + 5-Phospho-alpha-D-ribose 1-diphosphate + ATP + H2O + H+ (R01724, EC 6.3.4.21). Catalysed by nicotinate phosphoribosyltransferase: BBD33_05075.
Cob(I)alamin => Cobamide coenzyme. ATP + Cob(I)alamin <=> Triphosphate + Cobamide coenzyme (R01492, EC 2.5.1.17). Catalysed by cob(I)alamin adenosyltransferase: BBD33_06950.
3-(4-Hydroxyphenyl)pyruvate => Homogentisate. 3-(4-Hydroxyphenyl)pyruvate + Oxygen <=> Homogentisate + CO2 (R02521, EC 1.13.11.27). Catalysed by 4-hydroxyphenylpyruvate dioxygenase: BBD33_14690.
L-Cysteine => [Enzyme]-S-sulfanylcysteine. [Enzyme]-cysteine + L-Cysteine <=> [Enzyme]-S-sulfanylcysteine + L-Alanine (R07460, EC 2.8.1.7). Catalysed by cysteine desulfurase: BBD33_13935.
7,8-Dihydrobiopterin => Tetrahydrobiopterin. Tetrahydrobiopterin + NADP+ <=> 7,8-Dihydrobiopterin + NADPH + H+ (R11765, EC 1.5.1.3). Catalysed by dihydrofolate reductase: BBD33_06385.
THF-polyglutamate <=> THF-polyglutamate. ATP + THF-polyglutamate(n) + L-Glutamate <=> ADP + Orthophosphate + THF-polyglutamate(n+1) (R04241, EC 6.3.2.17). Catalysed by dihydrofolate synthase / folylpolyglutamate synthase: BBD33_02875.

Modules complete in this genome
Tetrahydrofolate biosynthesis, GTP => THF (M00126)
Adenine ribonucleotide biosynthesis, IMP => ADP,ATP (M00049)
Pyrimidine ribonucleotide biosynthesis, UMP => UDP/UTP,CDP/CTP (M00052)
NAD biosynthesis, aspartate => quinolinate => NAD (M00115)
Pantothenate biosynthesis, valine/L-aspartate => pantothenate (M00119)
Coenzyme A biosynthesis, pantothenate => CoA (M00120)
Biotin biosynthesis, pimeloyl-ACP/CoA => biotin (M00123)
Lipoic acid biosynthesis, plants and bacteria, octanoyl-ACP => dihydrolipoyl-E2/H (M00881)
